Vitamin B6 metabolism - Acidithiobacillus ferrooxidans ATCC 23270
KEGG pathway afr00750
Organism: Acidithiobacillus ferrooxidans ATCC 23270 (Prokaryotes > Bacteria > other Pseudomonadota > Acidithiobacillus)
Derived from the reference map by orthology, which does not show that the pathway is active here.
Class: Metabolism > Metabolism of cofactors and vitamins

Pyridoxal phosphate biosynthesis, erythrose-4P => pyridoxal-P (module M00124, partly present)
(1) D-Erythrose 4-phosphate <=> 4-Phospho-D-erythronate. Reaction R01825. No gene is listed for this step.
(2) 4-Phospho-D-erythronate <=> 2-Oxo-3-hydroxy-4-phosphobutanoate. Reaction R04210. No gene is listed for this step.
(3) 2-Oxo-3-hydroxy-4-phosphobutanoate <=> O-Phospho-4-hydroxy-L-threonine. O-Phospho-4-hydroxy-L-threonine + 2-Oxoglutarate <=> 2-Oxo-3-hydroxy-4-phosphobutanoate + L-Glutamate (R05085, EC 2.6.1.52). Catalysed by phosphoserine aminotransferase: serC (AFE_0895).
(4) O-Phospho-4-hydroxy-L-threonine => 2-Amino-3-oxo-4-phosphonooxybutyrate. O-Phospho-4-hydroxy-L-threonine + NAD+ <=> 2-Amino-3-oxo-4-phosphonooxybutyrate + NADH + H+ (R05681, EC 1.1.1.262). Catalysed by 4-hydroxythreonine-4-phosphate dehydrogenase: pdxA (AFE_0165).
(5) 2-Amino-3-oxo-4-phosphonooxybutyrate => 3-Amino-2-oxopropyl phosphate. 2-Amino-3-oxo-4-phosphonooxybutyrate <=> 3-Amino-2-oxopropyl phosphate + CO2 (R07406, EC 1.1.1.262). Catalysed by 4-hydroxythreonine-4-phosphate dehydrogenase: pdxA.
(6) 3-Amino-2-oxopropyl phosphate => Pyridoxine phosphate. 3-Amino-2-oxopropyl phosphate + 1-Deoxy-D-xylulose 5-phosphate <=> Pyridoxine phosphate + Orthophosphate + 2 H2O (R05838, EC 2.6.99.2). Catalysed by pyridoxine 5-phosphate synthase: pdxJ (AFE_1403).
(7) Pyridoxine phosphate => Pyridoxal phosphate. Pyridoxine phosphate + Oxygen <=> Hydrogen peroxide + Pyridoxal phosphate (R00278, EC 1.4.3.5). Catalysed by pyridoxamine 5'-phosphate oxidase: pdxH (AFE_0628).

Further reactions
  O-Phospho-4-hydroxy-L-threonine => 4-Hydroxy-L-threonine. O-Phospho-4-hydroxy-L-threonine + H2O <=> 4-Hydroxy-L-threonine + Orthophosphate (R05086, EC 4.2.3.1). Catalysed by threonine synthase: thrC (AFE_0474).
  Pyridoxine <=> Pyridoxal. Pyridoxine + Oxygen <=> Pyridoxal + Hydrogen peroxide (R01711, EC 1.4.3.5). Catalysed by pyridoxamine 5'-phosphate oxidase: pdxH.
  Pyridoxamine phosphate => Pyridoxal phosphate. Pyridoxamine phosphate + H2O + Oxygen <=> Pyridoxal phosphate + Ammonia + Hydrogen peroxide (R00277, EC 1.4.3.5). Catalysed by pyridoxamine 5'-phosphate oxidase: pdxH.
  Pyridoxamine <=> Pyridoxal. Pyridoxamine + H2O + Oxygen <=> Pyridoxal + Ammonia + Hydrogen peroxide (R01710, EC 1.4.3.5). Catalysed by pyridoxamine 5'-phosphate oxidase: pdxH.
